One subsystem of AGORA2 Helicobacter pylori XZ274, a genome-scale metabolic model of Helicobacter pylori XZ274, version 2.01: 10 reactions and 8 genes.
Reactions are grouped by the subsystem they have in other AGORA2 strains.

- apoprotein + Coenzyme A → acyl carrier protein + proton + adenosine 3,5-bismonophosphate(4-) in the cytoplasm. acyl-carrier protein synthase (EC 2.7.8.7), encoded by MWE_RS02800.
- 3-methyl-2-oxobutanoate + Water + 5,10-Methylenetetrahydrofolate → 2-Dehydropantoate + 5,6,7,8-Tetrahydrofolate in the cytoplasm. 3-methyl-2-oxobutanoate hydroxymethyltransferase (EC 2.1.2.11), encoded by 1127122.3.466.peg.
- beta-alanine + ATP + (R)-Pantoate → AMP + proton + (R)-Pantothenate + Diphosphate in the cytoplasm. pantothenate synthase (EC 6.3.2.1), encoded by 1127122.3.7.peg.
- ATP + (R)-Pantothenate → D-4-Phosphopantothenate + ADP + proton in the cytoplasm. Pantothenate Kinase (EC 2.7.1.33), encoded by 1127122.3.575_9.peg.
- D-4-Phosphopantothenate + ATP + L-cysteine → N-((R)-4-Phosphopantothenoyl)-L-cysteine + AMP + proton + Diphosphate in the cytoplasm. Phosphopantothenate-Cysteine Ligase (EC 6.3.2.-, 6.3.2.5), encoded by MWE_RS02620.
- N-((R)-4-Phosphopantothenoyl)-L-cysteine + proton → Carbon dioxide + Pantetheine 4-phosphate in the cytoplasm. Phosphopantothenoylcysteine Decarboxylase (EC 4.1.1.36), encoded by 1127122.3.593.peg.
- ATP + proton + Pantetheine 4-phosphate → Dephospho-CoA + Diphosphate in the cytoplasm. Phosphopantetheine Adenylyltransferase (Ec 2.7.7.3), encoded by 1127122.3.1643_15.peg.
- ATP + Dephospho-CoA → ADP + Coenzyme A + proton in the cytoplasm. Dephospho Coenzyme A Kinase (EC 2.7.1.24), encoded by 1127122.3.602_12.peg.
- ATP + pantetheine ⇌ ADP + proton + Pantetheine 4-phosphate in the cytoplasm. ATP:Pantothenate 4-Phosphotransferase (EC 2.7.1.33), encoded by 1127122.3.575_9.peg.
- D-4-Phosphopantothenate + CTP + L-cysteine → N-((R)-4-Phosphopantothenoyl)-L-cysteine + CMP + proton + Diphosphate in the cytoplasm. (R)-4-Phosphopantothenate:L-Cysteine Ligase Ec:6.3.2.5, encoded by 1127122.3.593.peg.

Subsystem: CoA synthesis